model_Enovogranatense_root (Grupo-de-Diseno-de-Productos-y-Procesos/GEMs-E.-novogranatense): Carbon fixation in photosynthetic organisms
Organism: an organism or community that the file does not name
7 reactions and 15 genes.
The model file names no subsystems; reactions are grouped by the subsystem or pathway that their identifiers have in BiGG, VMH, KEGG or MetaCyc, so a group may be only a fragment of its pathway.

1. D-Ribulose 1,5-bisphosphate carboxy-lyase (dimerizing) (rxn00018_x0), EC 4.1.1.39
   H2O + CO2 + D-Ribulose 1,5-bisphosphate ⇌ 2 H+ + 2 3-Phosphoglycerate  (compartment x0)
   Genes: KAJ8747056.1 or KAJ8751108.1
   Rhea 23127, 23126; KEGG R00024; MetaNetX MNXR103435, MNXR141823

2. ATP:D-ribulose-5-phosphate 1-phosphotransferase (rxn01111_d0), EC 2.7.1.19
   ATP + D-Ribulose5-phosphate ⇌ ADP + H+ + D-Ribulose 1,5-bisphosphate  (d0)
   Genes: KAJ8754393.1 or KAJ8774173.1
   Rhea 19368; KEGG R01523; MetaNetX MNXR103217

3. D-Ribulose 1,5-bisphosphate carboxy-lyase (dimerizing) (rxn00018_d0), EC 4.1.1.39
   H2O + CO2 + D-Ribulose 1,5-bisphosphate ⇌ 2 H+ + 2 3-Phosphoglycerate  (d0)
   Genes: KAJ8747056.1 or KAJ8751108.1
   Rhea 23127, 23126; KEGG R00024; MetaNetX MNXR103435, MNXR141823

4. Sedoheptulose 1,7-bisphosphate D-glyceraldehyde-3-phosphate-lyase (rxn01334_c0), EC 4.1.2.13, 4.1.2.-
   Sedoheptulose 1,7-bisphosphate ⇌ Glycerone-phosphate + D-Erythrose4-phosphate  (cytosol)
   Genes: KAJ8754106.1 or KAJ8899586.1 or KAJ8763404.1 or KAJ8770040.1 or KAJ8767265.1 or KAJ8899545.1 or KAJ8765124.1
   Rhea 30170; KEGG R01829; MetaNetX MNXR99461

5. Sedoheptulose 1,7-bisphosphate D-glyceraldehyde-3-phosphate-lyase (rxn01334_d0), EC 4.1.2.13, 4.1.2.-
   Sedoheptulose 1,7-bisphosphate ⇌ Glycerone-phosphate + D-Erythrose4-phosphate  (d0)
   Genes: KAJ8754106.1 or KAJ8899586.1 or KAJ8763404.1 or KAJ8770040.1 or KAJ8767265.1 or KAJ8899545.1 or KAJ8765124.1
   Rhea 30170; KEGG R01829; MetaNetX MNXR99461

6. Sedoheptulose 1,7-bisphosphate 1-phosphohydrolase (rxn01345_c0), EC 3.1.3.11, 3.1.3.37
   H2O + Sedoheptulose 1,7-bisphosphate ⇌ Phosphate + Sedoheptulose7-phosphate  (cytosol)
   Genes: KAJ8771663.1 or KAJ8753867.1 or KAJ8764772.1 or KAJ8764084.1
   Rhea 17464, 17462; KEGG R01845; MetaNetX MNXR104279

7. Sedoheptulose 1,7-bisphosphate 1-phosphohydrolase (rxn01345_d0), EC 3.1.3.11, 3.1.3.37
   H2O + Sedoheptulose 1,7-bisphosphate ⇌ Phosphate + Sedoheptulose7-phosphate  (d0)
   Genes: KAJ8771663.1 or KAJ8753867.1 or KAJ8764772.1 or KAJ8764084.1
   Rhea 17464, 17462; KEGG R01845; MetaNetX MNXR104279